model_exact_candidate (BT287/gem_fork): Transport (part 3 of 3)
Organism: an organism or community that the file does not name
284 reactions and 611 genes.

reaction | equation | compartment | EC | gene rule | PMID
DALAt2r: D-alanine transport via proton symport | D-Alanine [extracellular space] + H+ [extracellular space] → D-Alanine [cytosol] + H+ [cytosol] | several | - | ogc_7529 or ogc_2588 or ogc_2769 or ogc_3460 or ogc_4367 or ogc_5521 or ogc_7220 or ogc_8755 or ogc_11957 or ogc_13072 or ogc_2588 or ogc_2769 or ogc_3460 or ogc_3590 or ogc_4218 or ogc_4367 or ogc_5521 or ogc_7220 or ogc_8755 or ogc_9827 or ogc_11957 or ogc_13072 or ogc_2588 or ogc_2769 or ogc_3460 or ogc_3590 or ogc_4218 or ogc_4367 or ogc_5521 or ogc_7220 or ogc_8755 or ogc_9827 or ogc_11957 or ogc_13072 or ogc_1998 or ogc_540 | -
BILEt4: Bile acid transport in via sodium symport | Bile acid [extracellular space] + Sodium [extracellular space] → Bile acid [cytosol] + Sodium [cytosol] | several | - | ogc_2577 or ogc_7892 | -
SO4t2: Sulfate transport in via proton symport | H+ [extracellular space] + Sulfate [extracellular space] → H+ [cytosol] + Sulfate [cytosol] | several | - | ogc_2573 or ogc_10436 or ogc_12038 or ogc_19531 or ogc_19532 or ogc_19533 or ogc_598 or ogc_3104 or ogc_6678 or ogc_7487 | -
NO3t2: Nitrate transport in via proton symport | H+ [extracellular space] + Nitrate [extracellular space] → H+ [cytosol] + Nitrate [cytosol] | several | - | ogc_2567 or ogc_2962 or ogc_8194 or ogc_8471 | -
PNTOt2: Pantothenate reversible transport via proton symport | H+ [extracellular space] + (R)-Pantothenate [extracellular space] ⇌ H+ [cytosol] + (R)-Pantothenate [cytosol] | several | - | ogc_2564 or ogc_6744 or ogc_15079 | -
SPMDt3i: Spermidine transport in via proton antiport | H+ [cytosol] + Spermidine [extracellular space] ⇌ H+ [extracellular space] + Spermidine [cytosol] | several | - | ogc_2556 or ogc_2829 or ogc_7712 or ogc_8716 or ogc_10440 or ogc_13042 or ogc_19581 | -
TTRCYCtm: Tetracyline/H+ Antiport | H+ [extracellular space] + Tetracycline [cytosol] → H+ [cytosol] + Tetracycline [extracellular space] | several | - | ogc_2556 or ogc_2829 or ogc_7712 or ogc_8716 or ogc_10440 or ogc_13042 or ogc_19581 | -
DDGLCNt2r: 2-dehydro-3-deoxy-D-gluconate transport via proton symport, reversible | 2-Dehydro-3-deoxy-D-gluconate [extracellular space] + H+ [extracellular space] ⇌ 2-Dehydro-3-deoxy-D-gluconate [cytosol] + H+ [cytosol] | several | - | ogc_2523 or ogc_8965 or ogc_16935 | -
FRUURt2r: D-fructuronate transport via proton symport, reversible | D-Fructuronate [extracellular space] + H+ [extracellular space] ⇌ D-Fructuronate [cytosol] + H+ [cytosol] | several | - | ogc_2423 or ogc_2756 or ogc_6696 or ogc_7354 or ogc_20232 or ogc_20234 | -
5DGLCNt2r: 5-Dehydro-D-gluconate transport via proton symport, reversible | 5-Dehydro-D-gluconate [extracellular space] + H+ [extracellular space] ⇌ 5-Dehydro-D-gluconate [cytosol] + H+ [cytosol] | several | - | ogc_2423 or ogc_2756 or ogc_5115 or ogc_6696 or ogc_7354 or ogc_20232 or ogc_20234 | -
GLCNt2ir: D gluconate transport via proton symport | D-Gluconate [extracellular space] + H+ [extracellular space] → D-Gluconate [cytosol] + H+ [cytosol] | several | - | ogc_2423 or ogc_2756 or ogc_5115 or ogc_6696 or ogc_7354 or ogc_20232 or ogc_20234 or ogc_2423 or ogc_2756 or ogc_5115 or ogc_6696 or ogc_7354 or ogc_20232 or ogc_20234 | -
PROt2r: L proline reversible transport via proton symport | H+ [extracellular space] + L-Proline [extracellular space] → H+ [cytosol] + L-Proline [cytosol] | several | - | ogc_2263 or ogc_2383 or ogc_6515 or ogc_11111 or ogc_40 or ogc_540 or ogc_976 or ogc_1459 or ogc_1998 or ogc_2519 or ogc_2875 or ogc_3218 or ogc_3273 or ogc_3564 or ogc_4114 or ogc_5274 or ogc_5276 or ogc_6846 or ogc_8717 or ogc_9342 or ogc_2263 or ogc_2383 or ogc_6515 or ogc_11111 or ogc_2780 or ogc_3109 or ogc_5665 or ogc_7635 or ogc_19446 | -
INSTt2: Inositol transport in via proton symport | H+ [extracellular space] + Myo-Inositol [extracellular space] → H+ [cytosol] + Myo-Inositol [cytosol] | several | - | ogc_2160 or ogc_3078 or ogc_3361 or ogc_3487 or ogc_3492 or ogc_3914 or ogc_4267 or ogc_4698 or ogc_4728 or ogc_5059 or ogc_5625 or ogc_5730 or ogc_5881 or ogc_6166 or ogc_7159 or ogc_7619 or ogc_7785 or ogc_8699 or ogc_9630 or ogc_1818 or ogc_9792 or ogc_13791 | -
ARBt2r: L-arabinose transport via proton symport | L-Arabinose [extracellular space] + H+ [extracellular space] → L-Arabinose [cytosol] + H+ [cytosol] | several | - | ogc_2160 or ogc_3078 or ogc_3361 or ogc_3487 or ogc_3492 or ogc_3914 or ogc_4267 or ogc_4698 or ogc_4728 or ogc_5059 or ogc_5625 or ogc_5730 or ogc_5881 or ogc_6166 or ogc_7159 or ogc_7619 or ogc_7785 or ogc_8699 or ogc_8977 or ogc_9630 or ogc_19876 | -
LYX_L_Et: L-Lyxose transport (transport mechanism unknown - evidence from biolog data) | L-Lyxose [extracellular space] → L-Lyxose [cytosol] | several | - | ogc_2160 or ogc_3078 or ogc_3361 or ogc_3487 or ogc_3492 or ogc_3914 or ogc_4267 or ogc_4698 or ogc_4728 or ogc_5059 or ogc_5625 or ogc_5730 or ogc_5881 or ogc_6166 or ogc_7159 or ogc_7619 or ogc_7785 or ogc_8699 or ogc_8977 or ogc_9630 or ogc_19876 | -
XYLt2: D-xylose transport in via proton symport | H+ [extracellular space] + D-Xylose [extracellular space] → H+ [cytosol] + D-Xylose [cytosol] | several | - | ogc_2160 or ogc_3078 or ogc_3361 or ogc_3487 or ogc_3492 or ogc_3914 or ogc_4267 or ogc_4698 or ogc_4728 or ogc_5059 or ogc_5625 or ogc_5730 or ogc_5881 or ogc_6166 or ogc_7159 or ogc_7619 or ogc_7785 or ogc_8699 or ogc_8977 or ogc_9630 or ogc_19876 | -
PIabc: Phosphate transport via ABC system | ATP [cytosol] + H2O [cytosol] + Phosphate [extracellular space] → ADP [cytosol] + H+ [cytosol] + 2 Phosphate [cytosol] | several | 3.6.3.27 | (ogc_2158 or ogc_11119) and (ogc_320 or ogc_805 or ogc_1021 or ogc_1693 or ogc_2429 or ogc_2626 or ogc_2685 or ogc_3430 or ogc_8480 or ogc_9960) and (ogc_320 or ogc_805 or ogc_1021 or ogc_1693 or ogc_2429 or ogc_2626 or ogc_2685 or ogc_3430 or ogc_8480 or ogc_9960) and (ogc_2432 or ogc_9050) and (ogc_1585 or ogc_20256) | -
FORt2: Formate transport in via proton symport | Formate [extracellular space] + H+ [extracellular space] ⇌ Formate [cytosol] + H+ [cytosol] | several | - | ogc_211 | -
ARGabc: L-arginine transport via ABC system | L-Arginine [extracellular space] + ATP [cytosol] + H2O [cytosol] → ADP [cytosol] + L-Arginine [cytosol] + H+ [cytosol] + Phosphate [cytosol] | several | 3.6.3.21 | ogc_191 and (ogc_1 or ogc_190 or ogc_1694 or ogc_2787 or ogc_9473) and (ogc_247 or ogc_248 or ogc_320 or ogc_707 or ogc_805 or ogc_1021 or ogc_1193 or ogc_1693 or ogc_1761 or ogc_2429 or ogc_2626 or ogc_2685 or ogc_2725 or ogc_2989 or ogc_3430 or ogc_5385 or ogc_6303 or ogc_7917 or ogc_8480 or ogc_8575 or ogc_9197 or ogc_12549 or ogc_12822 or ogc_12962) | -
FE3t: Ferric iron uptake, plasma membrane | Iron (Fe3+) [extracellular space] → Iron (Fe3+) [cytosol] | several | - | (ogc_1809 or ogc_11916 or ogc_18823) and ogc_1282 and (ogc_2127 or ogc_11039) | -
DRIBabc: Deoxyribose transport via ABC system | ATP [cytosol] + Deoxyribose [extracellular space] + H2O [cytosol] → ADP [cytosol] + Deoxyribose [cytosol] + H+ [cytosol] + Phosphate [cytosol] | several | - | (ogc_1619 or ogc_2130 or ogc_9844) and ogc_1102 and ogc_362 and ogc_931 | -
CD2abc1: Cadmium transport out via ABC system | ATP [cytosol] + Cadmium [cytosol] + H2O [cytosol] → ADP [cytosol] + Cadmium [extracellular space] + H+ [cytosol] + Phosphate [cytosol] | several | 3.6.3.3, 3.6.3.46 | ogc_1517 or ogc_1517 or ogc_1880 or ogc_9245 or ogc_11047 | -
PIt2r: Phosphate reversible transport via symport | H+ [extracellular space] + Phosphate [extracellular space] ⇌ H+ [cytosol] + Phosphate [cytosol] | several | - | ogc_1505 | -
FE2abc: Iron (II) transport via ABC system | ATP [cytosol] + Fe2+ [extracellular space] + H2O [cytosol] → ADP [cytosol] + Fe2+ [cytosol] + H+ [cytosol] + Phosphate [cytosol] | several | - | ogc_1455 and (ogc_610 or ogc_1015 or ogc_2150 or ogc_2918 or ogc_3036 or ogc_3037 or ogc_6742) and (ogc_38 or ogc_3036 or ogc_3678 or ogc_3903) | -
GALCTRt2: Galactarate transport in via proton symport | D Galactarate [extracellular space] + H+ [extracellular space] → D Galactarate [cytosol] + H+ [cytosol] | several | - | ogc_1299 or ogc_2795 or ogc_8675 or ogc_9319 or ogc_12604 | -
GLCRt2r: D-glucarate transport via proton symport, reversible | D-Glucarate [extracellular space] + H+ [extracellular space] → D-Glucarate [cytosol] + H+ [cytosol] | several | - | ogc_1299 or ogc_2795 or ogc_8675 or ogc_9319 or ogc_12604 | -
BUTSabc: Butanesulfonate transport via ABC system | ATP [cytosol] + Butanesulfonate [extracellular space] + H2O [cytosol] → ADP [cytosol] + Butanesulfonate [cytosol] + H+ [cytosol] + Phosphate [cytosol] | several | - | ogc_1190 and (ogc_248 or ogc_814 or ogc_3083 or ogc_5852 or ogc_12549) and (ogc_1981 or ogc_12107) | -
ETHSabc: Ethanesulfonate transport via ABC system | ATP [cytosol] + Ethanesulfonate [extracellular space] + H2O [cytosol] → ADP [cytosol] + Ethanesulfonate [cytosol] + H+ [cytosol] + Phosphate [cytosol] | several | - | ogc_1190 and (ogc_248 or ogc_814 or ogc_3083 or ogc_5852 or ogc_12549) and (ogc_1981 or ogc_12107) | -
HEXSabc: Hexanesulfonate transport via ABC system | ATP [cytosol] + H2O [cytosol] + Hexanesulfonate [extracellular space] → ADP [cytosol] + H+ [cytosol] + Hexanesulfonate [cytosol] + Phosphate [cytosol] | several | - | ogc_1190 and (ogc_248 or ogc_814 or ogc_3083 or ogc_5852 or ogc_12549) and (ogc_1981 or ogc_12107) | -
ISTNTabc: Isethionate transport via ABC system | ATP [cytosol] + H2O [cytosol] + Isethionate [extracellular space] → ADP [cytosol] + H+ [cytosol] + Isethionate [cytosol] + Phosphate [cytosol] | several | - | ogc_1190 and (ogc_248 or ogc_814 or ogc_3083 or ogc_5852 or ogc_12549) and (ogc_1981 or ogc_12107) | -
LCYSTabc: Cysteate transport via ABC system | L-Cysteate [extracellular space] + ATP [cytosol] + H2O [cytosol] → L-Cysteate [cytosol] + ADP [cytosol] + H+ [cytosol] + Phosphate [cytosol] | several | - | ogc_1190 and (ogc_248 or ogc_814 or ogc_3083 or ogc_5852 or ogc_12549) and (ogc_1981 or ogc_12107) | -
MOPSabc: MOPS transport via ABC system | ATP [cytosol] + H2O [cytosol] + MOPS [extracellular space] → ADP [cytosol] + H+ [cytosol] + MOPS [cytosol] + Phosphate [cytosol] | several | - | ogc_1190 and (ogc_248 or ogc_814 or ogc_3083 or ogc_5852 or ogc_12549) and (ogc_1981 or ogc_12107) | -
MSO3abc: Methanesulfonate transport via ABC system | ATP [cytosol] + H2O [cytosol] + Methanesulfonate [extracellular space] → ADP [cytosol] + H+ [cytosol] + Methanesulfonate [cytosol] + Phosphate [cytosol] | several | - | ogc_1190 and (ogc_248 or ogc_814 or ogc_3083 or ogc_5852 or ogc_12549) and (ogc_1981 or ogc_12107) | -
SULAabc: Sulfoacetate transport via ABC system | ATP [cytosol] + H2O [cytosol] + Sulfoacetate [extracellular space] → ADP [cytosol] + H+ [cytosol] + Phosphate [cytosol] + Sulfoacetate [cytosol] | several | - | ogc_1190 and (ogc_248 or ogc_814 or ogc_3083 or ogc_5852 or ogc_12549) and (ogc_1981 or ogc_12107) | -
TAURabc: Taurine transport via ABC system | ATP [cytosol] + H2O [cytosol] + Taurine [extracellular space] → ADP [cytosol] + H+ [cytosol] + Phosphate [cytosol] + Taurine [cytosol] | several | 3.6.3.36 | ogc_1190 and (ogc_248 or ogc_814 or ogc_3083 or ogc_5852 or ogc_12549) and (ogc_1981 or ogc_12107) | -
HGt: Mercury transport | Mercury charged 2 [extracellular space] ⇌ Mercury charged 2 [cytosol] | several | - | ogc_1168 | -
PIt7: Phosphate transport in/out via three Na+ symporter | 3 Sodium [extracellular space] + Phosphate [extracellular space] → 3 Sodium [cytosol] + Phosphate [cytosol] | several | - | ogc_1151 | -
PROHISGLUtr: Tripeptide Opp3 transport | ATP [cytosol] + H2O [cytosol] + Proline-histidine-glutamine tripeptide [extracellular space] → ADP [cytosol] + H+ [cytosol] + Phosphate [cytosol] + Proline-histidine-glutamine tripeptide [cytosol] | several | - | (ogc_110 or ogc_2935 or ogc_3241 or ogc_5105 or ogc_6763 or ogc_17162) and (ogc_1330 or ogc_2936 or ogc_2943 or ogc_5849 or ogc_6768) and (ogc_101 or ogc_320 or ogc_707 or ogc_820 or ogc_1693 or ogc_2235 or ogc_2626 or ogc_2820 or ogc_2971 or ogc_3219 or ogc_5306 or ogc_7346 or ogc_8001 or ogc_8480 or ogc_11056 or ogc_17160 or ogc_19164) and (ogc_101 or ogc_248 or ogc_320 or ogc_707 or ogc_805 or ogc_820 or ogc_1693 or ogc_2235 or ogc_2626 or ogc_2820 or ogc_2971 or ogc_3219 or ogc_5306 or ogc_7346 or ogc_8001 or ogc_8480 or ogc_17159 or ogc_19164) and (ogc_111 or ogc_2837 or ogc_6578) | -
DIPEPabc1: Dipeptide transport via ABC system  ala asp | Ala L asp L [extracellular space] + ATP [cytosol] + H2O [cytosol] → ADP [cytosol] + Ala L asp L [cytosol] + H+ [cytosol] + Phosphate [cytosol] | several | - | (ogc_110 or ogc_2935 or ogc_3241 or ogc_5105 or ogc_6763 or ogc_17162) and (ogc_1330 or ogc_2936 or ogc_2943 or ogc_5849 or ogc_6768 or ogc_17161) and (ogc_101 or ogc_820 or ogc_2235 or ogc_2626 or ogc_2820 or ogc_2971 or ogc_3219 or ogc_5306 or ogc_7346 or ogc_8001 or ogc_8480 or ogc_11056 or ogc_17160 or ogc_19164) and (ogc_111 or ogc_2837 or ogc_6578) | -
DIPEPabc10: Dipeptide transport via ABC system  gly glu | ATP [cytosol] + Gly-Glu [extracellular space] + H2O [cytosol] → ADP [cytosol] + Gly-Glu [cytosol] + H+ [cytosol] + Phosphate [cytosol] | several | - | (ogc_110 or ogc_2935 or ogc_3241 or ogc_5105 or ogc_6763 or ogc_17162) and (ogc_1330 or ogc_2936 or ogc_2943 or ogc_5849 or ogc_6768 or ogc_17161) and (ogc_101 or ogc_820 or ogc_2235 or ogc_2626 or ogc_2820 or ogc_2971 or ogc_3219 or ogc_5306 or ogc_7346 or ogc_8001 or ogc_8480 or ogc_11056 or ogc_17160 or ogc_19164) and (ogc_111 or ogc_2837 or ogc_6578) | -
DIPEPabc12: Dipeptide transport via ABC system  met ala | ATP [cytosol] + H2O [cytosol] + Met-Ala [extracellular space] → ADP [cytosol] + H+ [cytosol] + Met-Ala [cytosol] + Phosphate [cytosol] | several | - | (ogc_110 or ogc_2935 or ogc_3241 or ogc_5105 or ogc_6763 or ogc_17162) and (ogc_1330 or ogc_2936 or ogc_2943 or ogc_5849 or ogc_6768 or ogc_17161) and (ogc_101 or ogc_820 or ogc_2235 or ogc_2626 or ogc_2820 or ogc_2971 or ogc_3219 or ogc_5306 or ogc_7346 or ogc_8001 or ogc_8480 or ogc_11056 or ogc_17160 or ogc_19164) and (ogc_111 or ogc_2837 or ogc_6578) | -
DIPEPabc13: Dipeptide transport via ABC system  gly asp | ATP [cytosol] + Gly-Asp [extracellular space] + H2O [cytosol] → ADP [cytosol] + Gly-Asp [cytosol] + H+ [cytosol] + Phosphate [cytosol] | several | - | (ogc_110 or ogc_2935 or ogc_3241 or ogc_5105 or ogc_6763 or ogc_17162) and (ogc_1330 or ogc_2936 or ogc_2943 or ogc_5849 or ogc_6768 or ogc_17161) and (ogc_101 or ogc_820 or ogc_2235 or ogc_2626 or ogc_2820 or ogc_2971 or ogc_3219 or ogc_5306 or ogc_7346 or ogc_8001 or ogc_8480 or ogc_11056 or ogc_17160 or ogc_19164) and (ogc_111 or ogc_2837 or ogc_6578) | -
DIPEPabc14: Dipeptide transport via ABC system  gly pro L | ATP [cytosol] + Gly-Pro [extracellular space] + H2O [cytosol] → ADP [cytosol] + Gly-Pro [cytosol] + H+ [cytosol] + Phosphate [cytosol] | several | - | (ogc_110 or ogc_2935 or ogc_3241 or ogc_5105 or ogc_6763 or ogc_17162) and (ogc_1330 or ogc_2936 or ogc_2943 or ogc_5849 or ogc_6768 or ogc_17161) and (ogc_101 or ogc_820 or ogc_2235 or ogc_2626 or ogc_2820 or ogc_2971 or ogc_3219 or ogc_5306 or ogc_7346 or ogc_8001 or ogc_8480 or ogc_11056 or ogc_17160 or ogc_19164) and (ogc_111 or ogc_2837 or ogc_6578) | -
DIPEPabc15: Dipeptide transport via ABC system  cgly | ATP [cytosol] + Cys Gly [extracellular space] + H2O [cytosol] → ADP [cytosol] + Cys Gly [cytosol] + H+ [cytosol] + Phosphate [cytosol] | several | - | (ogc_110 or ogc_2935 or ogc_3241 or ogc_5105 or ogc_6763 or ogc_17162) and (ogc_1330 or ogc_2936 or ogc_2943 or ogc_5849 or ogc_6768 or ogc_17161) and (ogc_101 or ogc_820 or ogc_2235 or ogc_2626 or ogc_2820 or ogc_2971 or ogc_3219 or ogc_5306 or ogc_7346 or ogc_8001 or ogc_8480 or ogc_11056 or ogc_17160 or ogc_19164) and (ogc_111 or ogc_2837 or ogc_6578) | -
DIPEPabc3: Dipeptide transport via ABC system  ala glu | Ala L glu L [extracellular space] + ATP [cytosol] + H2O [cytosol] → ADP [cytosol] + Ala L glu L [cytosol] + H+ [cytosol] + Phosphate [cytosol] | several | - | (ogc_110 or ogc_2935 or ogc_3241 or ogc_5105 or ogc_6763 or ogc_17162) and (ogc_1330 or ogc_2936 or ogc_2943 or ogc_5849 or ogc_6768 or ogc_17161) and (ogc_101 or ogc_820 or ogc_2235 or ogc_2626 or ogc_2820 or ogc_2971 or ogc_3219 or ogc_5306 or ogc_7346 or ogc_8001 or ogc_8480 or ogc_11056 or ogc_17160 or ogc_19164) and (ogc_111 or ogc_2837 or ogc_6578) | -
DIPEPabc4: Dipeptide transport via ABC system  ala gly | L-alanylglycine [extracellular space] + ATP [cytosol] + H2O [cytosol] → ADP [cytosol] + L-alanylglycine [cytosol] + H+ [cytosol] + Phosphate [cytosol] | several | - | (ogc_110 or ogc_2935 or ogc_3241 or ogc_5105 or ogc_6763 or ogc_17162) and (ogc_1330 or ogc_2936 or ogc_2943 or ogc_5849 or ogc_6768 or ogc_17161) and (ogc_101 or ogc_820 or ogc_2235 or ogc_2626 or ogc_2820 or ogc_2971 or ogc_3219 or ogc_5306 or ogc_7346 or ogc_8001 or ogc_8480 or ogc_11056 or ogc_17160 or ogc_19164) and (ogc_111 or ogc_2837 or ogc_6578) | -
DIPEPabc5: Dipeptide transport via ABC system  ala his | Ala-His [extracellular space] + ATP [cytosol] + H2O [cytosol] → ADP [cytosol] + Ala-His [cytosol] + H+ [cytosol] + Phosphate [cytosol] | several | - | (ogc_110 or ogc_2935 or ogc_3241 or ogc_5105 or ogc_6763 or ogc_17162) and (ogc_1330 or ogc_2936 or ogc_2943 or ogc_5849 or ogc_6768 or ogc_17161) and (ogc_101 or ogc_820 or ogc_2235 or ogc_2626 or ogc_2820 or ogc_2971 or ogc_3219 or ogc_5306 or ogc_7346 or ogc_8001 or ogc_8480 or ogc_11056 or ogc_17160 or ogc_19164) and (ogc_111 or ogc_2837 or ogc_6578) | -
DIPEPabc6: Dipeptide transport via ABC system  ala leu | Ala-Leu [extracellular space] + ATP [cytosol] + H2O [cytosol] → ADP [cytosol] + Ala-Leu [cytosol] + H+ [cytosol] + Phosphate [cytosol] | several | - | (ogc_110 or ogc_2935 or ogc_3241 or ogc_5105 or ogc_6763 or ogc_17162) and (ogc_1330 or ogc_2936 or ogc_2943 or ogc_5849 or ogc_6768 or ogc_17161) and (ogc_101 or ogc_820 or ogc_2235 or ogc_2626 or ogc_2820 or ogc_2971 or ogc_3219 or ogc_5306 or ogc_7346 or ogc_8001 or ogc_8480 or ogc_11056 or ogc_17160 or ogc_19164) and (ogc_111 or ogc_2837 or ogc_6578) | -
DIPEPabc8: Dipeptide transport via ABC system  gly asn | ATP [cytosol] + Gly-Asn [extracellular space] + H2O [cytosol] → ADP [cytosol] + Gly-Asn [cytosol] + H+ [cytosol] + Phosphate [cytosol] | several | - | (ogc_110 or ogc_2935 or ogc_3241 or ogc_5105 or ogc_6763 or ogc_17162) and (ogc_1330 or ogc_2936 or ogc_2943 or ogc_5849 or ogc_6768 or ogc_17161) and (ogc_101 or ogc_820 or ogc_2235 or ogc_2626 or ogc_2820 or ogc_2971 or ogc_3219 or ogc_5306 or ogc_7346 or ogc_8001 or ogc_8480 or ogc_11056 or ogc_17160 or ogc_19164) and (ogc_111 or ogc_2837 or ogc_6578) | -
DIPEPabc9: Dipeptide transport via ABC system  gly gln | ATP [cytosol] + Gly-Gln [extracellular space] + H2O [cytosol] → ADP [cytosol] + Gly-Gln [cytosol] + H+ [cytosol] + Phosphate [cytosol] | several | - | (ogc_110 or ogc_2935 or ogc_3241 or ogc_5105 or ogc_6763 or ogc_17162) and (ogc_1330 or ogc_2936 or ogc_2943 or ogc_5849 or ogc_6768 or ogc_17161) and (ogc_101 or ogc_820 or ogc_2235 or ogc_2626 or ogc_2820 or ogc_2971 or ogc_3219 or ogc_5306 or ogc_7346 or ogc_8001 or ogc_8480 or ogc_11056 or ogc_17160 or ogc_19164) and (ogc_111 or ogc_2837 or ogc_6578) | -
MOBDabc: Molybdate transport via ABC system | ATP [cytosol] + H2O [cytosol] + Molybdate [extracellular space] → ADP [cytosol] + H+ [cytosol] + Molybdate [cytosol] + Phosphate [cytosol] | several | 3.6.3.29 | ogc_1095 and ogc_1001 and ogc_1403 | -
MNabc: Manganese transport via ABC system | ATP [cytosol] + H2O [cytosol] + Manganese [extracellular space] → ADP [cytosol] + H+ [cytosol] + Manganese [cytosol] + Phosphate [cytosol] | several | 3.6.3.35 | (ogc_1036 or ogc_13918) and (ogc_9 or ogc_491 or ogc_1612 or ogc_16248) and (ogc_2444 or ogc_9324 or ogc_9910) and (ogc_2411 or ogc_9910) | -
CRO4t3: Chromate transport out via proton antiport | Chromate [cytosol] + H+ [extracellular space] → Chromate [extracellular space] + H+ [cytosol] | several | - | ogc_1004 or ogc_1103 or ogc_1004 or ogc_1103 | -
CYSabc: L-cysteine uptake via ABC system | ATP [cytosol] + L-Cysteine [extracellular space] + H2O [cytosol] → ADP [cytosol] + L-Cysteine [cytosol] + H+ [cytosol] + Phosphate [cytosol] | several | 3.6.3.21 | (ogc_1 or ogc_190 or ogc_1694 or ogc_1765 or ogc_2666 or ogc_2787 or ogc_3431 or ogc_3435 or ogc_9473) and (ogc_363 or ogc_1975) and (ogc_247 or ogc_248 or ogc_320 or ogc_636 or ogc_707 or ogc_805 or ogc_1193 or ogc_1693 or ogc_1761 or ogc_2429 or ogc_2590 or ogc_2626 or ogc_2685 or ogc_2989 or ogc_3083 or ogc_3430 or ogc_5385 or ogc_5852 or ogc_6303 or ogc_7917 or ogc_8480 or ogc_8575 or ogc_8758 or ogc_9197 or ogc_12549 or ogc_12822 or ogc_12962) | -
CD2t4: Cadminum transport out via antiport | Cadmium [cytosol] + H+ [extracellular space] + Potassium [extracellular space] → Cadmium [extracellular space] + H+ [cytosol] + Potassium [cytosol] | several | - | ogc_3013 or ogc_7145 | -
Kt3r: Potassium transport out via proton antiport | H+ [extracellular space] + Potassium [cytosol] → H+ [cytosol] + Potassium [extracellular space] | several | - | ogc_654 or ogc_1621 or ogc_261 or ogc_424 or ogc_697 or ogc_706 | -
Kt2r: Potassium reversible transport  via proton symport | H+ [extracellular space] + Potassium [extracellular space] → H+ [cytosol] + Potassium [cytosol] | several | - | ((ogc_256 or ogc_539) and (ogc_2897 or ogc_3228 or ogc_6446 or ogc_6957 or ogc_9320 or ogc_13821)) or ((ogc_256 or ogc_539) and (ogc_2897 or ogc_3228 or ogc_6446 or ogc_6957 or ogc_6980 or ogc_9320 or ogc_13821)) or ogc_3189 or ogc_6954 or ogc_7576 or ogc_11925 | -
NH4t4: Ammonium transport out via K+ antiport | Potassium [cytosol] + Ammonium [extracellular space] → Potassium [extracellular space] + Ammonium [cytosol] | several | - | ogc_300 | -
ZN2t4: Zinc transport out via antiport | H+ [extracellular space] + Potassium [extracellular space] + Zinc [cytosol] → H+ [cytosol] + Potassium [cytosol] + Zinc [extracellular space] | several | - | ogc_3013 or ogc_7145 or ogc_17189 | -
Kt1: Potassium transport via uniport (facilitated diffusion) | Potassium [extracellular space] ⇌ Potassium [cytosol] | several | - | ogc_2518 or ogc_5463 | -
CITt15: Citrate transport in via Zn complex | Citrate [extracellular space] + H+ [extracellular space] + Zinc [extracellular space] → Citrate [cytosol] + H+ [cytosol] + Zinc [cytosol] | several | - | ogc_80 or ogc_3129 or ogc_3753 or ogc_4649 or ogc_5595 or ogc_12066 | -
ZNabc: Zinc transport via ABC system | ATP [cytosol] + H2O [cytosol] + Zinc [extracellular space] → ADP [cytosol] + H+ [cytosol] + Phosphate [cytosol] + Zinc [cytosol] | several | 3.6.3.5 | (ogc_2584 or ogc_8750) and (ogc_491 or ogc_1612) and ogc_42 | -
NARK: Nitrite transport, extracellular | Nitrite [cytosol] → Nitrite [extracellular space] | several | - | ogc_2962 or ogc_8471 | -
NO2t2r: Nitrite transport in via proton symport, reversible | H+ [extracellular space] + Nitrite [extracellular space] → H+ [cytosol] + Nitrite [cytosol] | several | - | ogc_3688 or ogc_3911 | -
NO3t7: Nitrate transport in via nitrite antiport | Nitrite [cytosol] + Nitrate [extracellular space] → Nitrite [extracellular space] + Nitrate [cytosol] | several | - | ogc_2962 or ogc_8471 or ogc_2962 or ogc_8471 | -
NO2t3: Nitrite transport out via proton antiport | H+ [extracellular space] + Nitrite [cytosol] → H+ [cytosol] + Nitrite [extracellular space] | several | - | ogc_2567 or ogc_2962 or ogc_8194 or ogc_8471 or ogc_3688 or ogc_3911 | -
ACt2r: Acetate reversible transport via proton symport | Acetate [extracellular space] + H+ [extracellular space] ⇌ Acetate [cytosol] + H+ [cytosol] | several | - | ogc_1009 or ogc_495 or ogc_2564 or ogc_15079 | -
CITACt: Citrate transport via acetate antiport | Acetate [cytosol] + Citrate [extracellular space] → Acetate [extracellular space] + Citrate [cytosol] | several | - | ogc_592 or ogc_675 | -
METt3: L methionine transport out via proton antiport | H+ [extracellular space] + L-Methionine [cytosol] → H+ [cytosol] + L-Methionine [extracellular space] | several | - | ogc_169 or ogc_6750 or ogc_2995 | -
METabc: L-methionine transport via ABC system | ATP [cytosol] + H2O [cytosol] + L-Methionine [extracellular space] → ADP [cytosol] + H+ [cytosol] + L-Methionine [cytosol] + Phosphate [cytosol] | several | - | (ogc_268 and ogc_472 and (ogc_248 or ogc_269 or ogc_320 or ogc_636 or ogc_707 or ogc_1693 or ogc_1761 or ogc_2626 or ogc_2685 or ogc_2989 or ogc_3430 or ogc_6303 or ogc_8117 or ogc_8480 or ogc_12549 or ogc_12822 or ogc_12962)) or ((ogc_3434 or ogc_3447 or ogc_10996 or ogc_11961) and (ogc_3434 or ogc_3447 or ogc_11961) and (ogc_1 or ogc_190 or ogc_1694 or ogc_1765 or ogc_3431 or ogc_3435) and (ogc_190 or ogc_1694 or ogc_1765 or ogc_3431 or ogc_3435) and (ogc_247 or ogc_320 or ogc_707 or ogc_805 or ogc_1693 or ogc_1761 or ogc_2429 or ogc_2626 or ogc_2685 or ogc_2725 or ogc_2989 or ogc_3430 or ogc_5385 or ogc_6303 or ogc_7917 or ogc_8480 or ogc_8575 or ogc_9197 or ogc_12822)) | -
rxn05506: Arsenic efflux pump protein;Arsenical-resistance protein ACR3(BSU25790);Arsenical pump membrane protein(BSU36030) | Arsenate [extracellular space] → Arsenate [cytosol] | several | - | ogc_3921 or ogc_5991 or ogc_6865 or ogc_9907 or ogc_19842 or ogc_2968 or ogc_3199 or ogc_5349 | -
ASO4t4: Arsenate transporter | Arsenate [cytosol] + Sodium [extracellular space] → Arsenate [extracellular space] + Sodium [cytosol] | several | - | ogc_3921 or ogc_5991 or ogc_6865 or ogc_9907 or ogc_19842 | -
ARSNAt1: Arsenate transporter | Arsenate [extracellular space] → Arsenate [cytosol] | several | - | ogc_3921 or ogc_5991 or ogc_6865 or ogc_9907 or ogc_19840 or ogc_19842 | -
rxn05223: Substrate-specific component BioY of biotin ECF transporter | ATP [cytosol] + Biotin [extracellular space] + H2O [cytosol] → ADP [cytosol] + Biotin [cytosol] + H+ [cytosol] + Phosphate [cytosol] | several | - | ogc_3169 or ogc_5623 or ogc_11067 or ogc_1397 | -
rxn05223r: Substrate-specific component BioY of biotin ECF transporter | ATP [cytosol] + Biotin [cytosol] + H2O [cytosol] → ADP [cytosol] + Biotin [extracellular space] + H+ [cytosol] + Phosphate [cytosol] | several | - | ogc_3169 or ogc_5623 or ogc_11067 or ogc_1397 | -
CITt14: Citrate transport in via Ca complex | Calcium [extracellular space] + Citrate [extracellular space] + H+ [extracellular space] → Calcium [cytosol] + Citrate [cytosol] + H+ [cytosol] | several | - | ogc_80 or ogc_3129 or ogc_3753 or ogc_4649 or ogc_5595 or ogc_12066 or ogc_80 or ogc_3129 or ogc_3753 or ogc_4649 or ogc_5595 or ogc_12066 | -
CAt4: Calcium transport inout via proton antiporter | Calcium [cytosol] + H+ [extracellular space] ⇌ Calcium [extracellular space] + H+ [cytosol] | several | - | ogc_2425 or ogc_9958 | -
CA2abc1: Calcium efflux  via ABC system | ATP [cytosol] + Calcium [cytosol] + H2O [cytosol] → ADP [cytosol] + Calcium [extracellular space] + H+ [cytosol] + Phosphate [cytosol] | several | 3.6.3, 3.6.3.8 | ogc_1191 | -
CITt10: Citrate transport in via Mg complex | Citrate [extracellular space] + H+ [extracellular space] + Magnesium [extracellular space] → Citrate [cytosol] + H+ [cytosol] + Magnesium [cytosol] | several | - | ogc_80 or ogc_3129 or ogc_3753 or ogc_4649 or ogc_5595 or ogc_12066 | -
MGt5: Magnesium transport in/out via permease (no H+) | Magnesium [cytosol] ⇌ Magnesium [extracellular space] | several | - | ogc_113 or ogc_1482 or ogc_20235 or ogc_3405 or ogc_4491 | -
ICITt10: Isocitrate transport in via Mg complex | H+ [extracellular space] + Isocitrate [extracellular space] + Magnesium [extracellular space] → H+ [cytosol] + Isocitrate [cytosol] + Magnesium [cytosol] | several | - | ogc_80 or ogc_3129 or ogc_3753 or ogc_4649 or ogc_5595 or ogc_12066 | -
L_LACt2r: L lactate reversible transport via proton symport | H+ [extracellular space] + L-Lactate [extracellular space] ⇌ H+ [cytosol] + L-Lactate [cytosol] | several | - | ogc_2777 or ogc_3387 or ogc_4845 or ogc_5238 or ogc_7602 or ogc_9330 or ogc_19398 or ogc_19399 or ogc_2777 or ogc_3387 or ogc_4845 or ogc_5238 or ogc_7602 or ogc_9330 or ogc_19398 or ogc_19399 | -
MALt10: Malate HNa lactate antiporter | 2 H+ [extracellular space] + L-Lactate [cytosol] + L-Malate [extracellular space] + Sodium [cytosol] → 2 H+ [cytosol] + L-Lactate [extracellular space] + L-Malate [cytosol] + Sodium [extracellular space] | several | - | ogc_1317 or ogc_1573 or ogc_19990 | -
RIBabc: D-ribose transport via ABC system | ATP [cytosol] + H2O [cytosol] + D-Ribose [extracellular space] → ADP [cytosol] + H+ [cytosol] + Phosphate [cytosol] + D-Ribose [cytosol] | several | 3.6.3.17 | (ogc_1619 or ogc_2130 or ogc_9844) and ogc_1102 and ogc_362 and ogc_931 | -
RIBabc1: D ribose transport out via ABC system | ATP [cytosol] + H2O [cytosol] + D-Ribose [cytosol] → ADP [cytosol] + H+ [cytosol] + Phosphate [cytosol] + D-Ribose [extracellular space] | several | - | (ogc_1619 or ogc_2130 or ogc_9844) and ogc_1102 and ogc_362 and ogc_931 | -
Cuabc: Copper transport via ABC system | ATP [cytosol] + Copper [extracellular space] + H2O [cytosol] → ADP [cytosol] + Copper [cytosol] + H+ [cytosol] + Phosphate [cytosol] | several | 3.6.3.4 | ogc_1429 or ogc_9245 or ogc_17192 or ogc_1429 or ogc_9245 or ogc_17192 | -
Cut1: Copper export via ATPase | ATP [cytosol] + Copper [cytosol] + H2O [cytosol] → ADP [cytosol] + Copper [extracellular space] + H+ [cytosol] + Phosphate [cytosol] | several | 3.6.3, 3.6.3.4 | ogc_1429 or ogc_1517 or ogc_1880 or ogc_9245 or ogc_17192 or ogc_2802 or ogc_7501 | -